One subsystem of Staphylococcus aureus subsp. aureus JH9 SEED model (ModelSEED/ProjectNotebooks), a genome-scale metabolic model of Staphylococcus aureus subsp. aureus JH9: 8 reactions and 9 genes.

- NAD + L-Histidinol <=> NADH + H+ + L-Histidinal in the cytosol. L-Histidinol:NAD+ oxidoreductase (EC 1.1.1.23), encoded by peg.1842.
- H2O + NAD + L-Histidinal <=> NADH + 2 H+ + L-Histidine in the cytosol. L-Histidinal:NAD+ oxidoreductase (EC 1.1.1.23), encoded by peg.1842.
- D-erythro-imidazol-glycerol-phosphate => H2O + imidazole acetol-phosphate in the cytosol. D-erythro-1-(Imidazol-4-yl)glycerol 3-phosphate hydro-lyase (EC 4.2.1.19), encoded by peg.1840.
- 2-Oxoglutarate + L-histidinol-phosphate <=> L-Glutamate + imidazole acetol-phosphate in the cytosol. 5-Amino-2-oxopentanoate:2-oxoglutarate aminotransferase (EC 2.6.1.9), encoded by peg.1841 and peg.2553.
- L-Glutamate + H+ + D-erythro-imidazol-glycerol-phosphate + AICAR <=> L-Glutamine + phosphoribulosylformimino-AICAR-phosphate in the cytosol. Imidazole-glycerol-3-phosphate synthase (EC 2.4.2.-), encoded by peg.1966 and peg.1964.
- ATP + PRPP => PPi + Phosphoribosyl-ATP in the cytosol. 1-(5-Phospho-D-ribosyl)-ATP:pyrophosphate phosphoribosyl-transferase (EC 2.4.2.17), encoded by peg.1967 and peg.1967 and peg.1968.
- H2O + Phosphoribosyl-ATP => PPi + Phosphoribosyl-AMP in the cytosol. Phosphoribosyl-ATP pyrophosphohydrolase (EC 3.6.1.31), encoded by peg.1963.
- H2O + Phosphoribosyl-AMP <=> phosphoribosylformiminoaicar-phosphate in the cytosol. 1-(5-phospho-D-ribosyl)-AMP 1,6-hydrolase (EC 3.5.4.19), encoded by peg.1963.

Subsystem: Histidine Biosynthesis